chorismate biosynthesis from 3-dehydroquinate in an organism or community that the file does not name
Subsystem of bin_066 (David-Lee86/min-com-choc), a genome-scale metabolic model of an organism or community that the file does not name. It holds 5 reactions and 6 genes.

1. 3-Dehydroquinate hydro-lyase
   3-dehydroquinate → H2O + 3-dehydroshikimate  (cytosol)
   Genes: bin_066_contig33_25289_26059_+

2. Shikimate:NADP+ 5-oxidoreductase
   H+ + 3-dehydroshikimate + NADPH → shikimate + NADP+  (cytosol)
   Genes: bin_066_contig33_21840_22733_-

3. ATP:shikimate 3-phosphotransferase
   shikimate + ATP → H+ + shikimate 3-phosphate + ADP  (cytosol)
   Genes: bin_066_contig33_15810_16319_-

4. Phosphoenolpyruvate:3-phosphoshikimate
   shikimate 3-phosphate + phosphoenolpyruvate → 5-enolpyruvoyl-shikimate 3-phosphate + phosphate  (cytosol)
   Genes: (bin_066_contig33_18166_18504_-) or (bin_066_contig33_17184_17849_-)

5. 5-O-(1-Carboxyvinyl)-3-phosphoshikimate phosphate-lyase
   5-enolpyruvoyl-shikimate 3-phosphate → phosphate + chorismate  (cytosol)
   Genes: bin_066_contig33_18526_19701_-

Genes: bin_066_contig33_21840_22733_-, bin_066_contig33_18526_19701_-, bin_066_contig33_18166_18504_-, bin_066_contig33_17184_17849_-, bin_066_contig33_15810_16319_-, bin_066_contig33_25289_26059_+